Cardiolipin Biosynthesis CL(i-12:0/15:0/a-17:0/18:2(9Z,11Z)) (SMP0232474)

Organism: Homo sapiens
Category: Metabolite Pathway / Metabolic

Description
Cardiolipin (CL) is an important component of the inner mitochondrial membrane where it constitutes about 20% of the total lipid composition. It is essential for the optimal function of numerous enzymes that are involved in mitochondrial energy metabolism (Wikipedia). Cardiolipin biosynthesis occurs mainly in the mitochondria, but there also exists an alternative synthesis route for CDP-diacylglycerol that takes place in the endoplasmic reticulum. This second route may supplement this pathway. All membrane-localized enzymes are coloured dark green in the image. First, dihydroxyacetone phosphate (or glycerone phosphate) from glycolysis is used by the cytosolic enzyme glycerol-3-phosphate dehydrogenase [NAD(+)] to synthesize sn-glycerol 3-phosphate. Second, the mitochondrial outer membrane enzyme glycerol-3-phosphate acyltransferase esterifies an acyl-group to the sn-1 position of sn-glycerol 3-phosphate to form 1-acyl-sn-glycerol 3-phosphate (lysophosphatidic acid or LPA). Third, the enzyme 1-acyl-sn-glycerol-3-phosphate acyltransferase converts LPA into phosphatidic acid (PA or 1,2-diacyl-sn-glycerol 3-phosphate) by esterifying an acyl-group to the sn-2 position of the glycerol backbone. PA is then transferred to the inner mitochondrial membrane to continue cardiolipin synthesis. Fourth, magnesium-dependent phosphatidate cytidylyltransferase catalyzes the conversion of PA into CDP-diacylglycerol. Fifth, CDP-diacylglycerol--glycerol-3-phosphate 3-phosphatidyltransferase synthesizes phosphatidylglycerophosphate (PGP). Sixth, phosphatidylglycerophosphatase and protein-tyrosine phosphatase dephosphorylates PGP to form phosphatidylglycerol (PG). Last, cardiolipin synthase catalyzes the synthesis of cardiolipin by transferring a phosphatidyl group from a second CDP-diacylglycerol to PG. It requires a divalent metal cation cofactor.

Reactions among these elements
1. Dihydroxyacetone phosphate + NADH => Glycerol 3-phosphate + NAD; catalysed by Glycerol-3-phosphate dehydrogenase [NAD(+)], cytoplasmic (GPD1)
2. Isododecanoyl-CoA + Glycerol 3-phosphate => Coenzyme A + LysoPA(i-12:0/0:0); catalysed by Glycerol-3-phosphate acyltransferase (GPAM)

Proteins
Glycerol-3-phosphate dehydrogenase [NAD(+)], cytoplasmic (GPD1, P21695); 1-Acyl-sn-glycerol-3-phosphate acyltransferase epsilon (AGPAT5, Q9NUQ2); Phosphatidate cytidylyltransferase 2 (CDS2, O95674); CDP-diacylglycerol--glycerol-3-phosphate 3-phosphatidyltransferase, mitochondrial (PGS1, Q32NB8); Phosphatidylglycerophosphatase and protein-tyrosine phosphatase 1 (PTPMT1, Q8WUK0); Cardiolipin synthase (CRLS1, Q9UJA2); Glycerol-3-phosphate acyltransferase

Genes in the diagram
GPAM

Metabolites
CDP-DG(a-17:0/18:2(9Z,11Z)); Coenzyme A; Cytidine monophosphate; Cytidine triphosphate; Dihydroxyacetone phosphate; Glycerol 3-phosphate; Hydrogen Ion; Isododecanoyl-CoA; LysoPA(i-12:0/0:0); NAD; NADH; Pentadecanoyl-CoA; PG(16:0/16:0); Phosphate; Pyrophosphate; Water

References
PMID 16678169, PMID 21173190, PMID 22409430, PMID 16460752, PMID 24549054, PMID 7772607, PMID 14702039, PMID 17974005